Path2Models BMID000000141988: Pentose and glucuronate interconversions
Organism: Variovorax paradoxus (strain EPS)
14 reactions and 27 genes.
The model assigns no subsystems; reactions are grouped by the KEGG pathway of their KEGG reaction, so a group may be only a fragment of its pathway. Arrows are two-way because the pipeline did not curate directions.

- D-xylulose 5-phosphate(2-) ⇌ D-ribulose 5-phosphate(2-) in the intracellular. D-Ribulose-5-phosphate 3-epimerase (EC 5.1.3.1), encoded by Varpa_0528 or MetaCyc_GHGJ_534_MONOMER.
- H(+) + D-ribulose 5-phosphate(2-) + ADP ⇌ ATP + D-Ribulose in the intracellular. ATP:D-ribulose 5-phosphotransferase (EC 2.7.1.16, 2.7.1.47), encoded by Varpa_2652.
- H(+) + 3-dehydro-L-gulonate 6-phosphate + ADP ⇌ ATP + 3-dehydro-L-gulonate in the intracellular. ATP:3-dehydro-L-gulonate 6-phosphotransferase (EC 2.7.1.53), encoded by Varpa_0393.
- D-xylulose 5-phosphate(2-) ⇌ L-ribulose 5-phosphate(2-) in the intracellular. L-ribulose-5-phosphate 4-epimerase (EC 5.1.3.4), encoded by Varpa_2653 or MetaCyc_GHGJ_2678_MONOMER.
- H(+) + ADP + L-ribulose 5-phosphate(2-) ⇌ L-Ribulose + ATP in the intracellular. ATP:L-ribulose 5-phosphotransferase (EC 2.7.1.16), encoded by Varpa_2652.
- H(+) + D-xylulose 5-phosphate(2-) + ADP ⇌ ATP + D-Xylulose in the intracellular. ATP:D-xylulose 5-phosphotransferase (EC 2.7.1.17), encoded by Varpa_0354 or Varpa_1200.
- H(+) + NADH(2-) + D-Xylulose ⇌ D-arabinitol + NAD(+) in the intracellular. D-arabinitol:NAD 4-oxidoreductase (EC 1.1.1.11), encoded by Varpa_1195.
- H(+) + NADH(2-) + D-Xylulose ⇌ xylitol + NAD(+) in the intracellular. Xylitol:NAD+ 2-oxidoreductase (D-xylulose-forming) (EC 1.1.1.9), encoded by Varpa_4066.
- H2O + UDP-D-glucose(2-) + 2 NAD(+) ⇌ 3 H(+) + 2 NADH(2-) + UDP-alpha-D-glucuronate(3-) in the intracellular. UDP-glucose:NAD+ 6-oxidoreductase (EC 1.1.1.22), encoded by Varpa_3050 or Varpa_5657 or MetaCyc_GHGJ_3077_MONOMER or MetaCyc_GHGJ_5721_MONOMER.
- H(+) + NADH(2-) + 3-deoxy-D-glycero-hexo-2,5-diulosonate ⇌ 2-dehydro-3-deoxy-D-gluconate + NAD(+) in the intracellular. 2-Dehydro-3-deoxy-D-gluconate:NAD+ 5-oxidoreductase (EC 1.1.1.125, 1.1.1.127), encoded by Varpa_1318.
- H2O + 2-dehydro-3-deoxy-D-gluconate ⇌ D-altronate in the intracellular. D-altronate hydro-lyase (2-dehydro-3-deoxy-D-gluconate-forming) (EC 4.2.1.7), encoded by Varpa_0806.
- H(+) + L-xylulose 5-phosphate(2-) + ADP ⇌ ATP + L-Xylulose in the intracellular. ATP:L-xylulose 5-phosphotransferase (EC 2.7.1.53), encoded by Varpa_0393.
- H(+) + diphosphate(3-) + UDP-D-glucose(2-) ⇌ H(+) + UTP (3-) + alpha-D-glucose 1-phosphate(2-) in the intracellular. UTP:alpha-D-glucose-1-phosphate uridylyltransferase (EC 2.7.7.9), encoded by Varpa_1400 or MetaCyc_GHGJ_1414_MONOMER.
- H2O + NADP(+) + 2,5-dioxopentanoate ⇌ 2 H(+) + 2-oxoglutarate + NADPH in the intracellular. 2,5-dioxopentanoate:NADP+ 5-oxidoreductase (EC 1.2.1.-, 1.2.1.26, 1.2.1.3), encoded by Varpa_0324 or Varpa_0617 or Varpa_1084 or Varpa_1112 or Varpa_1738 or Varpa_1905 or Varpa_2524 or Varpa_4339 or MetaCyc_GHGJ_4583_MONOMER.

Genes: Varpa_0528, MetaCyc_GHGJ_534_MONOMER, Varpa_0393, Varpa_2652, Varpa_2653, MetaCyc_GHGJ_2678_MONOMER, Varpa_1195, Varpa_0354, Varpa_1200, Varpa_4066, Varpa_1400, MetaCyc_GHGJ_1414_MONOMER, Varpa_3050, Varpa_5657, MetaCyc_GHGJ_3077_MONOMER, MetaCyc_GHGJ_5721_MONOMER, Varpa_0806, Varpa_1318, Varpa_0324, Varpa_0617, Varpa_1084, Varpa_1112, Varpa_1738, Varpa_1905, Varpa_2524, Varpa_4339, MetaCyc_GHGJ_4583_MONOMER